Path2Models BMID000000142793: Ethylbenzene degradation
Organism: Propionibacterium acnes C1
1 reaction and 1 gene.
The model assigns no subsystems; reactions are grouped by the KEGG pathway of their KEGG reaction, so a group may be only a fragment of its pathway. Arrows are two-way because the pipeline did not curate directions.

- H(+) + NADH(2-) + ethylbenzene + dioxygen <=> cis-1,2-dihydro-3-ethylcatechol + NAD(+) in the intracellular. R05440 (EC 1.14.12.-), encoded by PAC1_08130. KEGG R05440.